Butirosin and neomycin biosynthesis in Clostridium botulinum (strain Langeland / NCTC 10281 / Type F)
Subsystem of Path2Models BMID000000140662, a genome-scale metabolic model of Clostridium botulinum (strain Langeland / NCTC 10281 / Type F). It holds 2 reactions and 6 genes.
The model assigns no subsystems; reactions are grouped by the KEGG pathway of their KEGG reaction, so a group may be only a fragment of its pathway. Arrows are two-way because the pipeline did not curate directions.

1. ATP:D-glucose 6-phosphotransferase, EC 2.7.1.1, 2.7.1.2
   H(+) + beta-D-glucose 6-phosphate(2-) + ADP <-> ATP + D-glucopyranose  (intracellular)
   Genes: CLI_1683

2. FMNH2:NADP+ oxidoreductase, EC 1.5.1.-, 1.5.1.29, 1.5.1.38, 1.5.1.39
   2 H(+) + flavin mononucleotide + NADPH <-> FMNH2 + NADP(+)  (intracellular)
   Genes: MetaCyc_GJIE_762_MONOMER or MetaCyc_GJIE_1998_MONOMER or MetaCyc_GJIE_3283_MONOMER or MetaCyc_GJIE_3511_MONOMER or MetaCyc_GJIE_3750_MONOMER